Primary bile acid biosynthesis in Arabidopsis thaliana
Subsystem of AraRoot (ssbio/AraRoot), a genome-scale metabolic model of Arabidopsis thaliana. It holds 14 reactions and 1 gene.
The model file names no subsystems; reactions are grouped by the subsystem or pathway that their identifiers have in BiGG, VMH, KEGG or MetaCyc, so a group may be only a fragment of its pathway.

reaction | equation | compartment | EC | gene rule | PMID
R01463[R,m,GS1]: Cholesterol,NADPH:oxygen oxidoreductase (7alpha-hydroxylating) | H+ + NADPH + O2 + Cholesterol <=> H2O + NADP + 7alpha-Hydroxycholesterol | mitochondrion | - | - | -
R01463[R,p,GS1]: Cholesterol,NADPH:oxygen oxidoreductase (7alpha-hydroxylating) | H+ + NADPH + O2 + Cholesterol <=> H2O + NADP + 7alpha-Hydroxycholesterol | compartment p | - | - | -
R01463[R,x,GS1]: Cholesterol,NADPH:oxygen oxidoreductase (7alpha-hydroxylating) | H+ + NADPH + O2 + Cholesterol <=> H2O + NADP + 7alpha-Hydroxycholesterol | compartment x | - | - | -
R04809[R,m,GS1]: rxn03286 | H2O + 3alpha,7alpha-Dihydroxy-5beta-cholest-24-enoyl-CoA <=> 3alpha,7alpha,24-Trihydroxy-5beta-cholestanoyl-CoA | mitochondrion | - | - | -
R04809[R,p,GS1]: rxn03286 | H2O + 3alpha,7alpha-Dihydroxy-5beta-cholest-24-enoyl-CoA <=> 3alpha,7alpha,24-Trihydroxy-5beta-cholestanoyl-CoA | compartment p | - | - | -
R04809[R,x,GS1]: rxn03286 | H2O + 3alpha,7alpha-Dihydroxy-5beta-cholest-24-enoyl-CoA <=> 3alpha,7alpha,24-Trihydroxy-5beta-cholestanoyl-CoA | compartment x | - | - | -
R04810[R,x,GS1]: rxn03287 | NAD + 3alpha,7alpha,24-Trihydroxy-5beta-cholestanoyl-CoA <=> H+ + NADH + 3alpha,7alpha-Dihydroxy-5beta-24-oxocholestanoyl-CoA | compartment x | - | - | -
R04811[R,x,GS1]: Propanoyl-CoA:acetyl-CoA C-acyltransferase | Chenodeoxycholoyl-CoA + Propionyl-CoA => 3alpha,7alpha-Dihydroxy-5beta-24-oxocholestanoyl-CoA + CoA | compartment x | - | - | -
R04817[R,m,GS1]: 7alpha-Hydroxy-5beta-cholestan-3-one:(acceptor) | NADP + 7alpha-Hydroxy-5beta-cholestan-3-one <=> H+ + NADPH + 7alpha-Hydroxycholest-4-en-3-one | mitochondrion | - | VEP1 [AT4G24220] | -
R04817[R,p,GS1]: 7alpha-Hydroxy-5beta-cholestan-3-one:(acceptor) | NADP + 7alpha-Hydroxy-5beta-cholestan-3-one <=> H+ + NADPH + 7alpha-Hydroxycholest-4-en-3-one | compartment p | - | VEP1 [AT4G24220] | -
R04818[R,x,GS1]: 3alpha,7alpha-Dihydroxy-5beta-cholestane:NAD+ oxidoreductase | NAD + 5beta-Cholestane-3alpha,7alpha-diol <=> H+ + NADH + 7alpha-Hydroxy-5beta-cholestan-3-one | compartment x | - | - | -
R04823[R,m,GS1]: 7alpha,12alpha-Dihydroxy-5beta-cholestan-3-one:(acceptor) | NADP + 7alpha,12alpha-Dihydroxy-5beta-cholestan-3-one <=> H+ + NADPH + 7alpha,12alpha-Dihydroxycholest-4-en-3-one | mitochondrion | - | VEP1 [AT4G24220] | -
R04824[R,x,GS1]: 3alpha,7alpha,12alpha-Trihydroxy-5beta-cholestane:NAD+ | NAD + 3alpha,7alpha,12alpha-Trihydroxycoprostane <=> H+ + NADH + 7alpha,12alpha-Dihydroxy-5beta-cholestan-3-one | compartment x | - | - | -
R04823[R,x,GS1]: 7alpha,12alpha-Dihydroxy-5beta-cholestan-3-one:(acceptor) | NADP + 7alpha,12alpha-Dihydroxy-5beta-cholestan-3-one <=> H+ + NADPH + 7alpha,12alpha-Dihydroxycholest-4-en-3-one | compartment x | - | VEP1 [AT4G24220] | -